D-Amino acid metabolism - Xanthomonas campestris pv. campestris 8004
KEGG pathway xcb00470
Organism: Xanthomonas campestris pv. campestris 8004 (Prokaryotes > Bacteria > other Gammaproteobacteria > Xanthomonas)
Genes are placed on KEGG's reference pathway by orthology. The organism may not use every step.
Class: Metabolism > Metabolism of other amino acids

Hydroxyproline degradation, trans-4-hydroxy-L-proline => 2-oxoglutarate (module M00948, complete in this genome)
1. Hydroxyproline <=> cis-4-Hydroxy-D-proline (R03296, EC 5.1.1.8). Catalysed by 4-hydroxyproline epimerase: XC_1697.
2. cis-4-Hydroxy-D-proline => 1-Pyrroline-4-hydroxy-2-carboxylate. cis-4-Hydroxy-D-proline + Acceptor <=> 1-Pyrroline-4-hydroxy-2-carboxylate + Reduced acceptor (R11428, EC 1.5.99.-). Catalysed by D-hydroxyproline dehydrogenase subunit beta: XC_1698; D-hydroxyproline dehydrogenase subunit alpha: XC_1700; D-hydroxyproline dehydrogenase subunit gamma: XC_1699.
3. 1-Pyrroline-4-hydroxy-2-carboxylate => 2,5-Dioxopentanoate. 1-Pyrroline-4-hydroxy-2-carboxylate + H2O <=> 2,5-Dioxopentanoate + Ammonia (R02280, EC 3.5.4.22). Catalysed by 1-pyrroline-4-hydroxy-2-carboxylate deaminase: XC_1701.
4. 2,5-Dioxopentanoate => 2-Oxoglutarate. 2,5-Dioxopentanoate + NADP+ + H2O <=> 2-Oxoglutarate + NADPH + H+ (R00264, EC 1.2.1.26). Catalysed by 2,5-dioxopentanoate dehydrogenase: XC_0953, XC_1702.

Further reactions
* L-Arginine <=> D-Arginine (R00567, EC 5.1.1.10). Catalysed by amino-acid racemase: XC_2451.
* L-Alanine <=> D-Alanine (R00401, EC 5.1.1.1). Catalysed by alanine racemase: XC_3718.
* D-Alanine => D-Alanyl-D-alanine. ATP + 2 D-Alanine <=> ADP + Orthophosphate + D-Alanyl-D-alanine (R01150, EC 6.3.2.4). Catalysed by D-alanine-D-alanine ligase: XC_3508, XC_0232.
* L-Glutamine <=> D-Glutamine (R00579, EC 5.1.1.10). Catalysed by amino-acid racemase: XC_2451.
* N-Acetyl-D-glutamate <=> N-Acetyl-L-glutamate (R13097, EC 5.1.1.25). Catalysed by L-Ala-D/L-Glu epimerase / N-acetyl-D-glutamate racemase: XC_3879.
* L-Serine <=> D-Serine (R00589, EC 5.1.1.10). Catalysed by amino-acid racemase: XC_2451.
* L-Ornithine <=> D-Ornithine (R00672, EC 5.1.1.10). Catalysed by amino-acid racemase: XC_2451.
* D-Phenylalanine => Phenylpyruvate. D-Phenylalanine + H2O + Quinone <=> Phenylpyruvate + Ammonia + Hydroquinone (R01374, EC 1.4.5.1). Catalysed by D-amino-acid dehydrogenase: XC_1538, XC_3719.
* L-Cysteine <=> D-Cysteine (R00903, EC 5.1.1.10). Catalysed by amino-acid racemase: XC_2451.
* LL-2,6-Diaminoheptanedioate <=> meso-2,6-Diaminoheptanedioate (R02735, EC 5.1.1.7). Catalysed by diaminopimelate epimerase: XC_0662.
* meso-2,6-Diaminoheptanedioate => L-Lysine. meso-2,6-Diaminoheptanedioate <=> L-Lysine + CO2 (R00451, EC 4.1.1.20). Catalysed by diaminopimelate decarboxylase: XC_1103; bifunctional diaminopimelate decarboxylase / aspartate kinase: XC_1372.
* L-Lysine <=> D-Lysine (R00460, EC 5.1.1.10). Catalysed by amino-acid racemase: XC_2451.

Modules complete in this genome
* Hydroxyproline degradation, trans-4-hydroxy-L-proline => 2-oxoglutarate (M00948)
